C5-Branched dibasic acid metabolism in Escherichia fergusonii (strain ATCC 35469 / DSM 13698 / CDC 0568-73)
Subsystem of Path2Models BMID000000141361, a genome-scale metabolic model of Escherichia fergusonii (strain ATCC 35469 / DSM 13698 / CDC 0568-73). It holds 11 reactions and 26 genes.
The model assigns no subsystems; reactions are grouped by the KEGG pathway of their KEGG reaction, so a group may be only a fragment of its pathway. Arrows are two-way because the pipeline did not curate directions.

1. R03898 (MNXR15483_i), EC 4.2.1.35
   H2O + citraconate(2-) <-> D-erythro-3-methylmalate(2-)  (intracellular)
   Genes: EFER_0093 or EFER_0094

2. (2R,3S)-3-methylmalate:NAD+ oxidoreductase (MNXR14719_i), EC 1.1.1.85, 1.1.1.n5
   NADH(2-) + CO(2) + 2-oxobutanoate <-> D-erythro-3-methylmalate(2-) + NAD(+)  (intracellular)
   Genes: EFER_0095

3. (R)-2-Methylmalate hydro-lyase (MNXR7636_i), EC 4.2.1.35
   H2O + citraconate(2-) <-> D-citramalate(2-)  (intracellular)
   Genes: EFER_0093 or EFER_0094

4. pyruvate:pyruvate acetaldehydetransferase (decarboxylating) (MNXR392_i), EC 2.2.1.6, 4.1.3.18
   H(+) + 2 pyruvate <-> CO(2) + 2-acetyllactate  (intracellular)
   Genes: EFER_0099 or EFER_0100 or EFER_3733 or EFER_3734 or EFER_3967 or EFER_3968 or MetaCyc_GJJM_100_MONOMER or MetaCyc_GJJM_101_MONOMER or MetaCyc_GJJM_3741_MONOMER or MetaCyc_GJJM_3742_MONOMER or MetaCyc_GJJM_3964_MONOMER or MetaCyc_GJJM_3965_MONOMER

5. methyloxaloacetate carboxy-lyase (2-oxobutanoate-forming) (MNXR6200_i), EC 1.1.1.n5, 4.1.1.3
   H(+) + 2-methyl-3-oxosuccinate(2-) <-> CO(2) + 2-oxobutanoate  (intracellular)

6. Itaconate:CoA ligase (ADP-forming) (MNXR3139_i), EC 6.2.1.5
   CoA + itaconate(2-) + ATP <-> itaconyl-CoA(5-) + ADP + phosphate  (intracellular)
   Genes: EFER_2384 or EFER_2385 or EFER_4151 or EFER_4152

7. (2S)-2-hydroxy-2-methylbutanedioate pyruvate-lyase (acetate-forming) (MNXR5769_i), EC 4.1.3.22
   pyruvate + acetate <-> L-citramalate(2-)  (intracellular)
   Genes: MetaCyc_GJJM_2663_MONOMER

8. (S)-2-Methylmalate hydro-lyase (MNXR5974_i), EC 4.2.1.34
   L-citramalate(2-) <-> mesaconate + H2O  (intracellular)

9. L-threo-3-Methylaspartate ammonia-lyase (MNXR5496_i), EC 4.3.1.2
   mesaconate + NH4(+) <-> threo-3-methyl-L-aspartate(1-)  (intracellular)
   Genes: EFER_2378 or MetaCyc_GJJM_2376_MONOMER

10. L-threo-3-Methylaspartate carboxy-aminomethylmutase (MNXR32815_i), EC 5.4.99.1
   L-glutamate <-> threo-3-methyl-L-aspartate(1-)  (intracellular)
   Genes: EFER_2375 or MetaCyc_GJJM_2374_MONOMER or MetaCyc_GJJM_2375_MONOMER or MetaCyc_GJJM_2373_MONOMER

11. R04269 (MNXR32926_i)
   H(+) + threo-3-methyl-L-aspartate(1-) + 2-oxoglutarate <-> H(+) + 2-methyl-3-oxosuccinate(2-) + L-glutamate  (intracellular)